One subsystem of KEGGModel (opencobra/cobratoolbox), a genome-scale metabolic model of an organism or community that the file does not name: 54 reactions.
The model file names no subsystems; reactions are grouped by the subsystem or pathway that their identifiers have in BiGG, VMH, KEGG or MetaCyc, so a group may be only a fragment of its pathway.

1. Acetyl-CoA:carbon-dioxide ligase (ADP-forming)
   ATP C10H12N5O13P3 + Acetyl-CoA + hco3 <=> Phosphate + ADP C10H12N5O10P2 + Malonyl CoA C24H33N7O19P3S  (cytosol)

2. malonyl-ACP:[acyl-carrier-protein] transferase
   Malonyl CoA C24H33N7O19P3S + ACP <=> CoA + Malonyl-[acyl-carrier protein]  (cytosol)

3. Acyl-[acyl-carrier-protein]:malonyl-[acyl-carrier-protein]
   Acetyl-ACP + Malonyl-[acyl-carrier protein] <=> CO2 + ACP + Acetoacetyl-ACP  (cytosol)

4. acetyl-CoA:[acyl-carrier-protein] S-acetyltransferase
   Acetyl-CoA + ACP <=> CoA + Acetyl-ACP  (cytosol)

5. Oleoyl-[acyl-carrier-protein] hydrolase
   H2O + Palmitoyl-ACP (n-C16:0ACP) <=> hdca + ACP  (cytosol)

6. Oleoyl-[acyl-carrier-protein] hydrolase
   H2O + Octadecenoyl-ACP <=> ACP + Octadecenoate (n-C18:1)  (cytosol)

7. Dodecanoyl-[acyl-carrier-protein] hydrolase
   H2O + Dodecanoyl-ACP (n-C12:0ACP) <=> ACP + ddca  (cytosol)

8. dodecanoyl-[acyl-carrier-protein]:malonyl-[acyl-carrier-protein]
   Malonyl-[acyl-carrier protein] + Dodecanoyl-ACP (n-C12:0ACP) <=> CO2 + ACP + 3-oxotetradecanoyl-acp  (cytosol)

9. butyryl-[acyl-carrier protein]:malonyl-[acyl-carrier-protein]
   Malonyl-[acyl-carrier protein] + Butyryl-ACP <=> CO2 + ACP + 3-Oxohexanoyl-[acp]  (cytosol)

10. hexanoyl-[acyl-carrier protein]:malonyl-[acyl-carrier-protein]
   Malonyl-[acyl-carrier protein] + Hexanoyl-ACP <=> CO2 + ACP + 3-oxooctanoyl-acp  (cytosol)

11. Octanoyl-[acyl-carrier protein]:malonyl-[acyl-carrier-protein]
   Malonyl-[acyl-carrier protein] + Octanoyl-ACP (n-C8:0ACP) <=> CO2 + ACP + 3-oxodecanoyl-acp  (cytosol)

12. Decanoyl-[acyl-carrier protein]:malonyl-[acyl-carrier-protein]
   Malonyl-[acyl-carrier protein] + Decanoyl-ACP (n-C10:0ACP) <=> CO2 + ACP + 3-oxododecanoyl-acp  (cytosol)

13. Tetradecanoyl-[acyl-carrier protein]:malonyl-[acyl-carrier-protein]
   Malonyl-[acyl-carrier protein] + Myristoyl-ACP (n-C14:0ACP) <=> CO2 + ACP + 3-oxohexadecanoyl-acp  (cytosol)

14. 3oxoacyl-acp synthase (c18:0)
   Malonyl-[acyl-carrier protein] + Palmitoyl-ACP (n-C16:0ACP) <=> CO2 + ACP + 3-Oxostearoyl-[acp]  (cytosol)

15. fatty-acyl-ACP hydrolase
   H2O + Octanoyl-ACP (n-C8:0ACP) <=> ACP + octa  (cytosol)

16. fatty-acyl-ACP hydrolase
   H2O + Decanoyl-ACP (n-C10:0ACP) <=> ACP + dca  (cytosol)

17. fatty-acyl-ACP hydrolase
   H2O + Myristoyl-ACP (n-C14:0ACP) <=> ACP + Tetradecanoate (n-C14:0)  (cytosol)

18. rxn11699
   H2O + hexadecenoyl-[acyl-carrier protein] <=> ACP + Hexadecenoate (n-C16:1)  (cytosol)

19. fatty-acyl-ACP hydrolase
   H2O + Stearoyl-[acyl-carrier protein] <=> ACP + Octadecanoate (n-C18:0)  (cytosol)

20. 3oxoacyl-acp reductase (c18:0)
   H+ + NADPH + 3-Oxostearoyl-[acp] <=> NADP+ + 3-Hydroxystearoyl-[acp]  (cytosol)

21. 3hydroxyacyl-acp dehydratase (c18:0)
   3-Hydroxystearoyl-[acp] <=> H2O + (2E)-Octadecenoyl-[acp]  (cytosol)

22. rxn07579
   H+ + NADH + (2E)-Octadecenoyl-[acp] <=> NAD+ + Stearoyl-[acyl-carrier protein]  (cytosol)

23. Acyl-[acyl-carrier-protein],hydrogen-donor:oxygen oxidoreductase
   O2 + AH2 + Stearoyl-[acyl-carrier protein] <=> 2 H2O + A + Octadecenoyl-ACP  (cytosol)

24. rxn12017
   O2 + AH2 + Palmitoyl-ACP (n-C16:0ACP) <=> 2 H2O + A + hexadecenoyl-[acyl-carrier protein]  (cytosol)

25. (3R)-3-Hydroxypalmitoyl-[acyl-carrier-protein]:NADP+ oxidoreductase
   NADP+ + R-3-hydroxypalmitoyl-acyl-carrierprotein- <=> H+ + NADPH + 3-oxohexadecanoyl-acp  (cytosol)

26. (3R)-3-Hydroxydodecanoyl-[acyl-carrier-protein]:NADP+ oxidoreductase
   NADP+ + D-3-Hydroxydodecanoyl-[acp] <=> H+ + NADPH + 3-oxododecanoyl-acp  (cytosol)

27. (3R)-3-Hydroxydecanoyl-[acyl-carrier-protein]:NADP+ oxidoreductase
   NADP+ + (R)-3-Hydroxydecanoyl-[acyl-carrier protein] <=> NADPH + 3-oxodecanoyl-acp  (cytosol)

28. (3R)-3-Hydroxyoctanoyl-[acyl-carrier-protein]:NADP+ oxidoreductase
   NADP+ + (R)-3-Hydroxyoctanoyl-[acyl-carrier protein] <=> H+ + NADPH + 3-oxooctanoyl-acp  (cytosol)

29. (3R)-3-Hydroxyhexanoyl-[acyl-carrier-protein]:NADP+ oxidoreductase
   NADP+ + D-3-Hydroxyhexanoyl-[acp] <=> H+ + NADPH + 3-Oxohexanoyl-[acp]  (cytosol)

30. (3R)-3-Hydroxytetradecanoyl-[acyl-carrier-protein]:NADP+
   NADP+ + (R)-3-Hydroxytetradecanoyl-[acyl-carrier protein] <=> H+ + NADPH + 3-oxotetradecanoyl-acp  (cytosol)

31. Palmitate:CoA ligase (AMP-forming)
   ATP C10H12N5O13P3 + CoA + hdca <=> Diphosphate + AMP C10H12N5O7P + Palmitoyl-CoA (n-C16:0CoA)  (cytosol)

32. (3R)-3-Hydroxybutanoyl-[acyl-carrier protein]:NADP+ oxidoreductase
   NADP+ + HC01321 <=> H+ + NADPH + Acetoacetyl-ACP  (cytosol)

33. (3R)-3-Hydroxybutanoyl-[acyl-carrier-protein] hydro-lyase
   HC01321 <=> H2O + But-2-enoyl-[acyl-carrier protein]  (cytosol)

34. Butyryl-[acyl-carrier protein]:malonyl-CoA
   NAD+ + Butyryl-ACP <=> H+ + NADH + But-2-enoyl-[acyl-carrier protein]  (cytosol)

35. Butyryl-[acyl-carrier protein]:malonyl-CoA
   NADP+ + Butyryl-ACP <=> H+ + NADPH + But-2-enoyl-[acyl-carrier protein]  (cytosol)

36. (3R)-3-Hydroxybutanoyl-[acyl-carrier-protein] hydro-lyase
   (R)-3-Hydroxydecanoyl-[acyl-carrier protein] <=> H2O + (2E)-Decenoyl-[acp]  (cytosol)

37. Decanoyl-[acyl-carrier protein]:malonyl-CoA
   NAD+ + Decanoyl-ACP (n-C10:0ACP) <=> H+ + NADH + (2E)-Decenoyl-[acp]  (cytosol)

38. Decanoyl-[acyl-carrier protein]:malonyl-CoA
   NADP+ + Decanoyl-ACP (n-C10:0ACP) <=> H+ + NADPH + (2E)-Decenoyl-[acp]  (cytosol)

39. decenoyl-[acyl-carrier-protein] delta2-trans-delta3-cis-isomerase
   (2E)-Decenoyl-[acp] <=> cis-3-Decenoyl-[acyl-carrier protein]  (cytosol)

40. (3R)-3-Hydroxybutanoyl-[acyl-carrier-protein] hydro-lyase
   (R)-3-Hydroxyoctanoyl-[acyl-carrier protein] <=> H2O + (2E)-Octenoyl-[acp]  (cytosol)

41. Octanoyl-[acyl-carrier protein]:malonyl-CoA
   NAD+ + Octanoyl-ACP (n-C8:0ACP) <=> H+ + NADH + (2E)-Octenoyl-[acp]  (cytosol)

42. Octanoyl-[acyl-carrier protein]:malonyl-CoA
   NADP+ + Octanoyl-ACP (n-C8:0ACP) <=> H+ + NADPH + (2E)-Octenoyl-[acp]  (cytosol)

43. (3R)-3-Hydroxypalmitoyl-[acyl-carrier-protein] hydro-lyase
   R-3-hydroxypalmitoyl-acyl-carrierprotein- <=> H2O + (2E)-Hexadecenoyl-[acp]  (cytosol)

44. Hexadecanoyl-[acyl-carrier protein]:malonyl-CoA
   NAD+ + Palmitoyl-ACP (n-C16:0ACP) <=> H+ + NADH + (2E)-Hexadecenoyl-[acp]  (cytosol)

45. Hexadecanoyl-[acyl-carrier protein:malonyl-CoA
   NADP+ + Palmitoyl-ACP (n-C16:0ACP) <=> H+ + NADPH + (2E)-Hexadecenoyl-[acp]  (cytosol)

46. (3R)-3-Hydroxypalmitoyl-[acyl-carrier-protein] hydro-lyase
   (R)-3-Hydroxytetradecanoyl-[acyl-carrier protein] <=> H2O + (2E)-Tetradecenoyl-[acp]  (cytosol)

47. Tetradecanoyl-[acyl-carrier protein]:malonyl-CoA
   NAD+ + Myristoyl-ACP (n-C14:0ACP) <=> H+ + NADH + (2E)-Tetradecenoyl-[acp]  (cytosol)

48. Tetradecanoyl-[acyl-carrier protein]:malonyl-CoA
   NADP+ + Myristoyl-ACP (n-C14:0ACP) <=> H+ + NADPH + (2E)-Tetradecenoyl-[acp]  (cytosol)

49. Dodecanoyl-[acyl-carrier protein]:malonyl-CoA
   NAD+ + Dodecanoyl-ACP (n-C12:0ACP) <=> H+ + NADH + (2E)-Dodecenoyl-[acp]  (cytosol)

50. Dodecanoyl-[acyl-carrier protein]: malonyl-CoA
   NADP+ + Dodecanoyl-ACP (n-C12:0ACP) <=> H+ + NADPH + (2E)-Dodecenoyl-[acp]  (cytosol)

51. (3R)-3-Hydroxybutanoyl-[acyl-carrier-protein] hydro-lyase
   D-3-Hydroxydodecanoyl-[acp] <=> H2O + (2E)-Dodecenoyl-[acp]  (cytosol)

52. (3R)-3-Hydroxybutanoyl-[acyl-carrier-protein] hydro-lyase
   D-3-Hydroxyhexanoyl-[acp] <=> H2O + (2E)-Hexenoyl-[acp]  (cytosol)

53. Hexanoyl-[acyl-carrier protein]:malonyl-CoA
   NAD+ + Hexanoyl-ACP <=> H+ + NADH + (2E)-Hexenoyl-[acp]  (cytosol)

54. Hexanoyl-[acyl-carrier protein]:oxoacyl- and enoyl-reducing and
   NADP+ + Hexanoyl-ACP <=> H+ + NADPH + (2E)-Hexenoyl-[acp]  (cytosol)

Subsystem: Fatty acid biosynthesis